Limonene and pinene degradation in Salmonella typhimurium (strain 14028s / SGSC 2262)
Subsystem of Path2Models BMID000000141920, a genome-scale metabolic model of Salmonella typhimurium (strain 14028s / SGSC 2262). It holds 2 reactions and 2 genes.
The model assigns no subsystems; reactions are grouped by the KEGG pathway of their KEGG reaction, so a group may be only a fragment of its pathway. Arrows are two-way because the pipeline did not curate directions.

1. trans-2-Methyl-5-isopropylhexa-2,5-dienoyl-CoA hydro-lyase (MNXR4971_i), EC 4.2.1.17
   3-Hydroxy-2,6-dimethyl-5-methylene-heptanoyl-CoA ⇌ trans-2-Methyl-5-isopropylhexa-2,5-dienoyl-CoA + H2O  (intracellular)
   Genes: STM14_2937 or STM14_4789
   KEGG R06412

2. cis-2-Methyl-5-isopropylhexa-2,5-dienoyl-CoA hydro-lyase (MNXR1023_i), EC 4.2.1.17
   3-Hydroxy-2,6-dimethyl-5-methylene-heptanoyl-CoA ⇌ cis-2-Methyl-5-isopropylhexa-2,5-dienoyl-CoA + H2O  (intracellular)
   Genes: STM14_2937 or STM14_4789
   KEGG R06411

Genes: STM14_2937, STM14_4789